Benzoate degradation in an organism or community that the file does not name
Subsystem of Pseudomonas_E_sp__S8_bc07__testmultiplegenomes_RAST_fbamodel_SEED_model (TheMEMOLab/SalmonMicrobialGenomeAtlas_SMGA), a genome-scale metabolic model of an organism or community that the file does not name. It holds 11 reactions and 21 genes.
The model file names no subsystems; reactions are grouped by the subsystem or pathway that their identifiers have in BiGG, VMH, KEGG or MetaCyc, so a group may be only a fragment of its pathway.

reaction | equation | compartment | EC | gene rule | PMID
rxn01452_c0: (S)-3-Hydroxybutanoyl-CoA:NADP+ oxidoreductase | NADPH + H+ + Acetoacetyl-CoA -> NADP + (S)-3-Hydroxybutyryl-CoA | cytosol_0 | 1.1.1.157 | Pseudomonas_E_sp._S8_bc07__testmultiplegenomes.RAST.CDS.615 | -
rxn00962_c0: 4 hydroxybenzoate NADPH oxygen oxidoreductase 3 hydroxylating | NADPH + O2 + H+ + 4-Hydroxybenzoate -> H2O + NADP + Protocatechuate | cytosol_0 | 1.14.13.2, 1.14.13.33 | Pseudomonas_E_sp._S8_bc07__testmultiplegenomes.RAST.CDS.5973 or Pseudomonas_E_sp._S8_bc07__testmultiplegenomes.RAST.CDS.5974 | -
rxn01192_c0: Protocatechuate:oxygen 3,4-oxidoreductase (decyclizing) | O2 + Protocatechuate -> 2 H+ + 3-Carboxy-cis,cis-muconate | cytosol_0 | 1.13.11.3 | Pseudomonas_E_sp._S8_bc07__testmultiplegenomes.RAST.CDS.3030 or Pseudomonas_E_sp._S8_bc07__testmultiplegenomes.RAST.CDS.3031 | -
rxn02369_c0: 2-Carboxy-2,5-dihydro-5-oxofuran-2-acetate lyase (decyclizing) | 4-Carboxymuconolactone <-> H+ + 3-Carboxy-cis,cis-muconate | cytosol_0 | 5.5.1.2 | Pseudomonas_E_sp._S8_bc07__testmultiplegenomes.RAST.CDS.3028 | -
rxn03897_c0: benzoate 1,2-dioxygenase | NADH + O2 + H+ + Benzoate -> NAD + cis-1,2-dihydroxybenzoate | cytosol_0 | 1.14.12.10 | Pseudomonas_E_sp._S8_bc07__testmultiplegenomes.RAST.CDS.1667 or Pseudomonas_E_sp._S8_bc07__testmultiplegenomes.RAST.CDS.1668 or Pseudomonas_E_sp._S8_bc07__testmultiplegenomes.RAST.CDS.1666 | -
rxn00584_c0: 1R 6S 1 6 dihydroxycyclohexa 2 4 diene 1 carboxylate NAD plus oxidoreductase decarboxylating | NAD + cis-1,2-dihydroxybenzoate -> NADH + CO2 + Catechol | cytosol_0 | 1.3.1.25 | Pseudomonas_E_sp._S8_bc07__testmultiplegenomes.RAST.CDS.1665 | -
rxn00588_c0: Catechol:oxygen 1,2-oxidoreductase(decyclizing) | O2 + Catechol -> 2 H+ + cis,cis-Muconate | cytosol_0 | 1.13.11.1 | Pseudomonas_E_sp._S8_bc07__testmultiplegenomes.RAST.CDS.1661 | -
rxn02483_c0: 4-Carboxymuconolactone carboxy-lyase | H+ + 4-Carboxymuconolactone -> CO2 + 3-oxoadipate-enol-lactone | cytosol_0 | 4.1.1.44 | Pseudomonas_E_sp._S8_bc07__testmultiplegenomes.RAST.CDS.3527 or Pseudomonas_E_sp._S8_bc07__testmultiplegenomes.RAST.CDS.1713 or Pseudomonas_E_sp._S8_bc07__testmultiplegenomes.RAST.CDS.3026 or Pseudomonas_E_sp._S8_bc07__testmultiplegenomes.RAST.CDS.6906 | -
rxn02144_c0: 4-Carboxymethylbut-3-en-4-olide enol-lactonohydrolase | H2O + 3-oxoadipate-enol-lactone -> H+ + 3-Oxoadipate | cytosol_0 | 3.1.1.24 | Pseudomonas_E_sp._S8_bc07__testmultiplegenomes.RAST.CDS.3027 or Pseudomonas_E_sp._S8_bc07__testmultiplegenomes.RAST.CDS.6742 | -
rxn02143_c0: Succinyl-CoA:3-oxoadipate CoA-transferase | 5 H+ + Succinyl-CoA + 3-Oxoadipate <-> Succinate + 3-Oxoadipyl-CoA | cytosol_0 | 2.8.3.6 | Pseudomonas_E_sp._S8_bc07__testmultiplegenomes.RAST.CDS.1951 or Pseudomonas_E_sp._S8_bc07__testmultiplegenomes.RAST.CDS.1950 or Pseudomonas_E_sp._S8_bc07__testmultiplegenomes.RAST.CDS.3034 or Pseudomonas_E_sp._S8_bc07__testmultiplegenomes.RAST.CDS.3033 | -
rxn03898_c0: rxn03898 | NADPH + O2 + H+ + Benzoate -> NADP + cis-1,2-dihydroxybenzoate | cytosol_0 | 1.14.12.10 | Pseudomonas_E_sp._S8_bc07__testmultiplegenomes.RAST.CDS.1667 or Pseudomonas_E_sp._S8_bc07__testmultiplegenomes.RAST.CDS.1668 | -

Genes: Pseudomonas_E_sp._S8_bc07__testmultiplegenomes.RAST.CDS.615, Pseudomonas_E_sp._S8_bc07__testmultiplegenomes.RAST.CDS.5973, Pseudomonas_E_sp._S8_bc07__testmultiplegenomes.RAST.CDS.5974, Pseudomonas_E_sp._S8_bc07__testmultiplegenomes.RAST.CDS.1665, Pseudomonas_E_sp._S8_bc07__testmultiplegenomes.RAST.CDS.1661, Pseudomonas_E_sp._S8_bc07__testmultiplegenomes.RAST.CDS.1951, Pseudomonas_E_sp._S8_bc07__testmultiplegenomes.RAST.CDS.1950, Pseudomonas_E_sp._S8_bc07__testmultiplegenomes.RAST.CDS.3034, Pseudomonas_E_sp._S8_bc07__testmultiplegenomes.RAST.CDS.3033, Pseudomonas_E_sp._S8_bc07__testmultiplegenomes.RAST.CDS.1667, Pseudomonas_E_sp._S8_bc07__testmultiplegenomes.RAST.CDS.1668, Pseudomonas_E_sp._S8_bc07__testmultiplegenomes.RAST.CDS.1666, Pseudomonas_E_sp._S8_bc07__testmultiplegenomes.RAST.CDS.3030, Pseudomonas_E_sp._S8_bc07__testmultiplegenomes.RAST.CDS.3031, Pseudomonas_E_sp._S8_bc07__testmultiplegenomes.RAST.CDS.3527, Pseudomonas_E_sp._S8_bc07__testmultiplegenomes.RAST.CDS.1713, Pseudomonas_E_sp._S8_bc07__testmultiplegenomes.RAST.CDS.3026, Pseudomonas_E_sp._S8_bc07__testmultiplegenomes.RAST.CDS.6906, Pseudomonas_E_sp._S8_bc07__testmultiplegenomes.RAST.CDS.3028, Pseudomonas_E_sp._S8_bc07__testmultiplegenomes.RAST.CDS.3027, Pseudomonas_E_sp._S8_bc07__testmultiplegenomes.RAST.CDS.6742